# Nucleotide excision repair - Salmonella bongori serovar 48:z41:--
KEGG pathway sbv03420
Organism: Salmonella bongori serovar 48:z41:-- (Prokaryotes > Bacteria > Enterobacteria > Salmonella)
Genes are placed on KEGG's reference pathway by orthology. The organism may not use every step.
Class: Genetic Information Processing > Replication and repair

Nucleotide excision repair (NER) is a mechanism to recognize and repair bulky DNA damage caused by compounds, environmental carcinogens, and exposure to UV-light. In humans hereditary defects in the NER pathway are linked to at least three diseases: xeroderma pigmentosum (XP), Cockayne syndrome (CS), and trichothiodystrophy (TTD). The repair of damaged DNA involves at least 30 polypeptides within two different sub-pathways of NER known as transcription-coupled repair (TCR-NER) and global genome repair (GGR-NER). TCR refers to the expedited repair of lesions located in the actively transcribed strand of genes by RNA polymerase II (RNAP II). In GGR-NER the first step of damage recognition involves XPC-hHR23B complex together with XPE complex (in prokaryotes, uvrAB complex). The following steps of GGR-NER and TCR-NER are similar.

Genes
N643_05015: ATP-dependent DNA helicase RecG [K03723; EC 5.6.2.4]
N643_18675: excinuclease ABC subunit
N643_03480: excinuclease ABC subunit
uvrC (N643_08690): excinuclease ABC subunit [K03703]
